Pathway: Pantothenate and CoA biosynthesis - Cyanobacterium endosymbiont of Epithemia turgida
KEGG pathway ceo00770
Organism: Cyanobacterium endosymbiont of Epithemia turgida (Prokaryotes > Bacteria > Cyanobacteriota > unclassified Cyanobacteria)
Genes are placed on KEGG's reference pathway by orthology. The organism may not use every step.
Class: Metabolism > Metabolism of cofactors and vitamins

## Coenzyme A biosynthesis, pantothenate => CoA (module M00120, complete in this genome)
(1) Pantothenate => D-4'-Phosphopantothenate. ATP + Pantothenate <=> ADP + D-4'-Phosphopantothenate (R03018, EC 2.7.1.33). Catalysed by type III pantothenate kinase: ETSB_1603.
(2) D-4'-Phosphopantothenate => (R)-4'-Phosphopantothenoyl-L-cysteine. CTP + D-4'-Phosphopantothenate + L-Cysteine <=> CMP + Diphosphate + (R)-4'-Phosphopantothenoyl-L-cysteine (R04231, EC 6.3.2.5). Catalysed by phosphopantothenoylcysteine decarboxylase / phosphopantothenate---cysteine ligase: ETSB_1166.
(3) (R)-4'-Phosphopantothenoyl-L-cysteine => Pantetheine 4'-phosphate. (R)-4'-Phosphopantothenoyl-L-cysteine <=> Pantetheine 4'-phosphate + CO2 (R03269, EC 4.1.1.36). Catalysed by phosphopantothenoylcysteine decarboxylase / phosphopantothenate---cysteine ligase: ETSB_1166.
(4) Pantetheine 4'-phosphate <=> Dephospho-CoA. ATP + Pantetheine 4'-phosphate <=> Diphosphate + Dephospho-CoA (R03035, EC 2.7.7.3). Catalysed by pantetheine-phosphate adenylyltransferase: ETSB_1252.
(5) Dephospho-CoA => CoA. ATP + Dephospho-CoA <=> ADP + CoA (R00130, EC 2.7.1.24). Catalysed by dephospho-CoA kinase: ETSB_0952.

## Pantothenate biosynthesis, valine/L-aspartate => pantothenate (module M00119, partly present)
(1) L-Valine <=> 3-Methyl-2-oxobutanoic acid. L-Valine + 2-Oxoglutarate <=> 3-Methyl-2-oxobutanoic acid + L-Glutamate (R01214, EC 2.6.1.42). Catalysed by branched-chain amino acid aminotransferase: ilvE (ETSB_0349).
(2) 3-Methyl-2-oxobutanoic acid => 2-Dehydropantoate. 5,10-Methylenetetrahydrofolate + 3-Methyl-2-oxobutanoic acid + H2O <=> Tetrahydrofolate + 2-Dehydropantoate (R01226, EC 2.1.2.11). Catalysed by 3-methyl-2-oxobutanoate hydroxymethyltransferase: panB (ETSB_1403).
(3) 2-Dehydropantoate <=> (R)-Pantoate. Reaction R02472. No gene is listed for this step.
(4) New starting compound: L-Aspartate => beta-Alanine. Reaction R00489. No gene is listed for this step.
(5) (R)-Pantoate + beta-Alanine => Pantothenate. ATP + (R)-Pantoate + beta-Alanine <=> AMP + Diphosphate + Pantothenate (R02473, EC 6.3.2.1). Catalysed by pantoate ligase / CMP/dCMP kinase: panC (ETSB_1490).

## Further reactions
CoA + Apo-[acyl-carrier protein] => Acyl-carrier protein + Adenosine 3',5'-bisphosphate. CoA + Apo-[acyl-carrier protein] <=> Adenosine 3',5'-bisphosphate + Acyl-carrier protein (R01625, EC 2.7.8.-). Catalysed by 4'-phosphopantetheinyl transferase: ETSB_0591.
Pyruvate => (S)-2-Acetolactate. (S)-2-Acetolactate + CO2 <=> 2 Pyruvate (R00226, EC 2.2.1.6). Catalysed by acetolactate synthase I/II/III large subunit: ilvG (ETSB_0763); acetolactate synthase I/III small subunit: ilvH (ETSB_0578).
(S)-2-Acetolactate => (R)-2,3-Dihydroxy-3-methylbutanoate. (R)-2,3-Dihydroxy-3-methylbutanoate + NADP+ <=> (S)-2-Acetolactate + NADPH + H+ (R04439, EC 1.1.1.86). Catalysed by ketol-acid reductoisomerase: ilvC (ETSB_0726).
(R)-2,3-Dihydroxy-3-methylbutanoate => 3-Methyl-2-oxobutanoic acid. (R)-2,3-Dihydroxy-3-methylbutanoate <=> 3-Methyl-2-oxobutanoic acid + H2O (R04441, EC 4.2.1.9). Catalysed by dihydroxy-acid dehydratase: ilvD (ETSB_1604).
Pantetheine => Pantetheine 4'-phosphate. ATP + Pantetheine <=> ADP + Pantetheine 4'-phosphate (R02971, EC 2.7.1.33). Catalysed by type III pantothenate kinase: ETSB_1603.
N-((R)-Pantothenoyl)-L-cysteine => (R)-4'-Phosphopantothenoyl-L-cysteine. ATP + N-((R)-Pantothenoyl)-L-cysteine <=> ADP + (R)-4'-Phosphopantothenoyl-L-cysteine (R04391, EC 2.7.1.33). Catalysed by type III pantothenate kinase: ETSB_1603.

## Modules complete in this genome
Valine/isoleucine biosynthesis, pyruvate => valine / 2-oxobutanoate => isoleucine (M00019)
Coenzyme A biosynthesis, pantothenate => CoA (M00120)
